Path2Models BMID000000142379: Glycerophospholipid metabolism
Organism: Pan paniscus
48 reactions and 89 genes.
The model assigns no subsystems; reactions are grouped by the KEGG pathway of their KEGG reaction, so a group may be only a fragment of its pathway. Arrows are two-way because the pipeline did not curate directions.

1. CDP-diacylglycerol:myo-inositol 3-phosphatidyltransferase (MNXR8432_i), EC 2.7.8.11
   H(+) + CMP + a 1-phosphatidyl-1D-myo-inositol ⇌ myo-inositol + a CDP-diacylglycerol  (intracellular)
   Genes: CDIPT
   KEGG R01802

2. CTP:phosphatidate cytidyltransferase (MNXR5890_i), EC 2.7.7.41
   H(+) + diphosphate(3-) + a CDP-diacylglycerol ⇌ H(+) + a 1,2-diacylglycerol-3-phosphate + CTP(3-)  (intracellular)
   Genes: CDS2 or CDS1
   KEGG R01799

3. 1,2-diacyl-sn-glycerol 3-phosphate phosphohydrolase (MNXR4097_i), EC 3.1.3.4, 3.1.3.81
   1,2-diacyl-sn-glycerol + phosphate ⇌ a 1,2-diacylglycerol-3-phosphate + H2O  (intracellular)
   Genes: LPIN3 or LPIN1 or PLPP3 or 100975798 or LPIN2 or PLPP1 or DGKE or DGKA or DGKQ or DGKZ or DGKI or DGKD or DGKB or DGKH or DGKG
   KEGG R02239

4. acyl-CoA:1-acyl-sn-glycerol-3-phosphate 2-O-acyltransferase (MNXR7806_i), EC 2.3.1.51
   a 1,2-diacylglycerol-3-phosphate + CoA ⇌ 1-acyl-sn-glycerol 3-phosphate + acyl-CoA  (intracellular)
   Genes: MBOAT1 or AGPAT3 or AGPAT2 or AGPAT4 or LCLAT1 or MBOAT2 or AGPAT1
   KEGG R02241

5. acyl-CoA:sn-glycerol-3-phosphate 1-O-acyltransferase (MNXR6027_i), EC 2.3.1.15
   CoA + 1-acyl-sn-glycerol 3-phosphate ⇌ acyl-CoA + sn-glycerol 3-phosphate(2-)  (intracellular)
   Genes: GPAM or GPAT3 or GPAT2 or GPAT4
   KEGG R00851

6. Acyl-CoA:glycerone-phosphate O-acyltransferase (MNXR7799_i), EC 2.3.1.42
   CoA + 1-acylglycerone 3-phosphate ⇌ acyl-CoA + glycerone phosphate  (intracellular)
   Genes: GNPAT
   KEGG R01013

7. Acyl-CoA:1-acyl-sn-glycero-3-phosphocholine O-acyltransferase (MNXR56278_i), EC 2.3.1.23, 2.3.1.51
   a 1,2-diacyl-sn-glycero-3-phosphocholine + CoA ⇌ acyl-CoA + 1-acylglycerophosphocholine  (intracellular)
   Genes: LPCAT2 or LPCAT3 or 100991866 or LPCAT4
   KEGG R01318

8. Phosphatidylcholine 2-acylhydrolase (MNXR59236_i), EC 3.1.1.4
   H(+) + fatty acid anion + 1-acylglycerophosphocholine ⇌ H(+) + a 1,2-diacyl-sn-glycero-3-phosphocholine + H2O  (intracellular)
   Genes: PLA2G1B or PLA2G12A or PLA2G6 or PLA2G2C or PLA2G2F or PLA2G2D or PLA2G5 or PLA2G2A or PLB1 or PLAAT3 or PLA2G4C or PLA2G3 or PLA2G4A or PLA2G4F or PLA2G4D or PLA2G4E or PLA2G12B or LOC100990946 or PLA2G2E
   KEGG R01313, R01315

9. R07377 (MNXR60405_i), EC 2.7.8.-
   3-sn-phosphatidyl-L-serine + choline ⇌ a 1,2-diacyl-sn-glycero-3-phosphocholine + L-serine  (intracellular)
   Genes: PTDSS1
   KEGG R07377

10. CDP-choline:1,2-diacyl-sn-glycerol cholinephosphotransferase (MNXR25388_i), EC 2.7.8.2
   H(+) + a 1,2-diacyl-sn-glycero-3-phosphocholine + CMP ⇌ CDP-choline(1-) + 1,2-diacyl-sn-glycerol  (intracellular)
   Genes: CEPT1 or CHPT1
   KEGG R01321

11. ATP:1,2-diacylglycerol 3-phosphotransferase (MNXR1417_i), EC 2.7.1.107
   H(+) + a 1,2-diacylglycerol-3-phosphate + ADP ⇌ ATP + 1,2-diacyl-sn-glycerol  (intracellular)
   Genes: DGKE or DGKA or DGKQ or DGKZ or DGKI or DGKD or DGKB or DGKH or DGKG or LPIN3 or LPIN1 or PLPP3 or 100975798 or LPIN2 or PLPP1
   KEGG R02240

12. CDPethanolamine:1,2-diacylglycerol ethanolaminephosphotransferase (MNXR57117_i), EC 2.7.8.1
   H(+) + CMP + sn-glycero-3-phosphoethanolamine zwitterion ⇌ CDP-ethanolamine(1-) + 1,2-diacyl-sn-glycerol  (intracellular)
   Genes: CEPT1 or SELENOI
   KEGG R02057

13. CTP:1,2-diacyl-sn-glycerol 3-phosphotransferase (MNXR61271_i), EC 2.7.1.174
   H(+) + a 1,2-diacylglycerol-3-phosphate + CDP ⇌ 1,2-diacyl-sn-glycerol + CTP(3-)  (intracellular)
   Genes: LPIN3 or LPIN1 or DGKE or DGKA or PLPP3 or 100975798 or LPIN2 or DGKQ or DGKZ or DGKI or PLPP1 or DGKD or DGKB or DGKH or DGKG
   KEGG R09944

14. CTP:choline-phosphate cytidylyltransferase (MNXR1143_i), EC 2.7.7.15
   H(+) + choline phosphate + CTP(3-) ⇌ H(+) + diphosphate(3-) + CDP-choline(1-)  (intracellular)
   Genes: PCYT1A or PCYT1B
   KEGG R01890

15. CTP:ethanolamine-phosphate cytidylyltransferase (MNXR4163_i), EC 2.7.7.14
   H(+) + diphosphate(3-) + CDP-ethanolamine(1-) ⇌ H(+) + phosphoethanolamine + CTP(3-)  (intracellular)
   Genes: PCYT2
   KEGG R02038

16. ATP:ethanolamine O-phosphotransferase (MNXR1922_i), EC 2.7.1.82
   H(+) + phosphoethanolamine + ADP ⇌ ethanolamine + ATP  (intracellular)
   Genes: ETNK1 or CHKB or ETNK2 or CHKA
   KEGG R01468

17. L-1-phosphatidylethanolamine:L-serine phosphatidyltransferase (MNXR57369_i), EC 2.7.8.29
   ethanolamine + 3-sn-phosphatidyl-L-serine ⇌ sn-glycero-3-phosphoethanolamine zwitterion + L-serine  (intracellular)
   Genes: PTDSS2 or PISD
   KEGG R07376

18. Phosphatidylethanolamine phosphatidohydrolase (MNXR56087_i), EC 3.1.4.4
   H2O + sn-glycero-3-phosphoethanolamine zwitterion ⇌ a 1,2-diacylglycerol-3-phosphate + ethanolamine  (intracellular)
   Genes: PLD4 or PLD1 or PLD2 or PLD3
   KEGG R02051

19. Phosphatidylcholine phosphatidohydrolase (MNXR25497_i), EC 3.1.4.4
   H(+) + a 1,2-diacylglycerol-3-phosphate + choline ⇌ a 1,2-diacyl-sn-glycero-3-phosphocholine + H2O  (intracellular)
   Genes: PLD4 or PLD1 or PLD2 or PLD3
   KEGG R01310

20. Phosphatidylcholine 1-acylhydrolase (MNXR56256_i), EC 3.1.1.32
   H(+) + 2-acylglycerophosphocholine + fatty acid anion ⇌ H(+) + a 1,2-diacyl-sn-glycero-3-phosphocholine + H2O  (intracellular)
   Genes: PLAAT3
   KEGG R01314, R01316

21. Phosphatidylcholine:sterol O-acyltransferase (MNXR59325_i), EC 2.3.1.43
   steryl ester + 1-acylglycerophosphocholine ⇌ a 1,2-diacyl-sn-glycero-3-phosphocholine + Sterol  (intracellular)
   Genes: LCAT
   KEGG R02114

22. S-Adenosyl-L-methionine:phosphatidyl-N-dimethylethanolamine N-methyltransferase (MNXR35594_i), EC 2.1.1.16, 2.1.1.71
   H(+) + a 1,2-diacyl-sn-glycero-3-phosphocholine + S-adenosyl-L-homocysteine ⇌ S-adenosyl-L-methionine + phosphatidyl-N,N-dimethylethanolamine  (intracellular)
   Genes: PEMT
   KEGG R01320

23. S-Adenosyl-L-methionine:phosphatidyl-N-methylethanolamine N-methyltransferase (MNXR48573_i), EC 2.1.1.16, 2.1.1.71
   H(+) + S-adenosyl-L-homocysteine + phosphatidyl-N,N-dimethylethanolamine ⇌ S-adenosyl-L-methionine + phosphatidyl-N-methylethanolamine  (intracellular)
   Genes: PEMT
   KEGG R03424

24. S-Adenosyl-L-methionine:phosphatidylethanolamine N-methyltransferase (MNXR56801_i), EC 2.1.1.17
   H(+) + S-adenosyl-L-homocysteine + phosphatidyl-N-methylethanolamine ⇌ S-adenosyl-L-methionine + sn-glycero-3-phosphoethanolamine zwitterion  (intracellular)
   Genes: PEMT
   KEGG R02056

25. Phosphatidylethanolamine 2-acylhydrolase (MNXR56216_i), EC 3.1.1.4
   H2O + sn-glycero-3-phosphoethanolamine zwitterion ⇌ H(+) + fatty acid anion + 1-acyl-sn-glycero-3-phosphoethanolamine  (intracellular)
   Genes: PLA2G1B or PLA2G12A or PLA2G6 or PLA2G2C or PLA2G2F or PLA2G2D or PLA2G5 or PLA2G2A or PLB1 or PLAAT3 or PLA2G4C or PLA2G3 or PLA2G4A or PLA2G4F or PLA2G4D or PLA2G4E or PLA2G12B or LOC100990946 or PLA2G2E
   KEGG R02053

26. Phosphatidylserine 1-acylhydrolase (MNXR59587_i), EC 3.1.1.32
   H2O + 3-sn-phosphatidyl-L-serine ⇌ 2-acyl-sn-glycero-3-phosphoserine + fatty acid anion  (intracellular)
   Genes: PLAAT3
   KEGG R04034

27. Phosphatidylethanolamine 1-acylhydrolase (MNXR56235_i), EC 3.1.1.32
   H2O + sn-glycero-3-phosphoethanolamine zwitterion ⇌ H(+) + fatty acid anion + 2-acyl-sn-glycero-3-phosphoethanolamine  (intracellular)
   Genes: PLAAT3
   KEGG R02054

28. 1-Acyl-sn-glycero-3-phosphoethanolamine aldehydohydrolase (MNXR56242_i), EC 3.1.1.5
   H2O + 1-acyl-sn-glycero-3-phosphoethanolamine ⇌ H(+) + sn-glycero-3-phosphoethanolamine zwitterion + fatty acid anion  (intracellular)
   Genes: LYPLA1 or PLB1 or PNPLA6 or PNPLA7
   KEGG R03416

29. L-2-Lysophosphatidylethanolamine aldehydohydrolase (MNXR5602_i), EC 3.1.1.5
   H2O + 2-acyl-sn-glycero-3-phosphoethanolamine ⇌ sn-glycero-3-phosphoethanolamine zwitterion + fatty acid anion  (intracellular)
   Genes: PLB1 or PNPLA6 or LYPLA2 or PNPLA7
   KEGG R03417

30. R02744 (MNXR56382_i), EC 3.1.1.5
   H2O + 2-acylglycerophosphocholine ⇌ H(+) + L-alpha-glycerophosphocholine + fatty acid anion  (intracellular)
   Genes: PLB1 or PNPLA6 or LYPLA2 or PNPLA7
   KEGG R02744, R02747

31. 1-Acyl-sn-glycero-3-phosphocholine acylhydrolase (MNXR54747_i), EC 3.1.1.4, 3.1.1.5
   H2O + 1-acylglycerophosphocholine ⇌ L-alpha-glycerophosphocholine + fatty acid anion  (intracellular)
   Genes: LYPLA1 or PLB1 or PNPLA6 or PLA2G15 or PNPLA7
   KEGG R02746, R07291

32. Acyl-CoA:1-acyl-sn-glycero-3-phosphoethanolamine O-acyltransferase (MNXR56385_i), EC 2.3.1.23, 2.3.1.51
   CoA + sn-glycero-3-phosphoethanolamine zwitterion ⇌ acyl-CoA + 1-acyl-sn-glycero-3-phosphoethanolamine  (intracellular)
   Genes: MBOAT1 or MBOAT2 or LPCAT3 or LPCAT4
   KEGG R04480

33. acyl-CoA:1-acyl-sn-glycero-3-phosphoinositol O-acyltransferase (MNXR61014_i), EC 2.3.1.-, 2.3.1.51
   CoA + a 1-phosphatidyl-1D-myo-inositol ⇌ acyl-CoA + 1-acylglycerophosphoinositol  (intracellular)
   Genes: AGPAT3 or AGPAT4 or MBOAT7 or LCLAT1
   KEGG R09034

34. R09037 (MNXR61017_i), EC 2.3.1.-
   CoA + a cardiolipin ⇌ a monolysocardiolipin + acyl-CoA  (intracellular)
   Genes: TAFAZZIN or LCLAT1
   KEGG R09037

35. acyl-CoA:1-acyl-sn-glycero-3-phosphoglycerol O-acyltransferase (MNXR61016_i), EC 2.3.1.-, 2.3.1.51
   CoA + sn-glycerol 3-phosphate(2-) ⇌ acyl-CoA + 1-acyl-sn-glycero-3-phosphoglycerol  (intracellular)
   Genes: LPCAT2 or LPGAT1 or LCLAT1 or 100991866 or LPCAT4
   KEGG R09036

36. acyl-CoA:1-acyl-sn-glycero-3-phosphoserine O-acyltransferase (MNXR61015_i), EC 2.3.1.-, 2.3.1.51
   CoA + 3-sn-phosphatidyl-L-serine ⇌ 1-acyl-sn-glycero-3-phosphoserine + acyl-CoA  (intracellular)
   Genes: MBOAT1 or MBOAT2 or LPCAT3 or LPCAT4
   KEGG R09035

37. Phsophatidyl-L-serine carboxy-lyase (MNXR56304_i), EC 4.1.1.65
   H(+) + 3-sn-phosphatidyl-L-serine ⇌ CO(2) + sn-glycero-3-phosphoethanolamine zwitterion  (intracellular)
   Genes: PISD or PTDSS2
   KEGG R02055

38. Phosphoethanolamine phosphohydrolase (MNXR1926_i), EC 3.1.3.75
   ethanolamine + phosphate ⇌ phosphoethanolamine + H2O  (intracellular)
   Genes: PHOSPHO1
   KEGG R06870

39. sn-Glycerol-3-phosphate:NAD+ 2-oxidoreductase (MNXR2438_i), EC 1.1.1.261, 1.1.1.8, 1.1.1.94
   H(+) + NADH(2-) + glycerone phosphate ⇌ sn-glycerol 3-phosphate(2-) + NAD(+)  (intracellular)
   Genes: GPD1 or GPD1L
   KEGG R00842

40. sn-Glycerol-3-phosphate:(acceptor) 2-oxidoreductase (MNXR55514_i), EC 1.1.5.3, 1.1.99.5
   H(+) + sn-glycerol 3-phosphate(2-) + FAD ⇌ H(+) + FADH2 + glycerone phosphate  (intracellular)
   Genes: GPD2
   KEGG R00848

41. CDPglycerol phosphoglycerohydrolase (MNXR14679_i), EC 3.6.1.16
   H2O + CDP-glycerol(2-) ⇌ 2 H(+) + CMP + sn-glycerol 3-phosphate(2-)  (intracellular)
   Genes: ADPRM
   KEGG R00855

42. CDP-diacylglycerol:sn-glycerol-3-phosphate 3-phosphatidyltransferase (MNXR1099_i), EC 2.7.8.5
   H(+) + CMP + 3-(3-sn-phosphatidyl)-sn-glycerol 1-phosphate ⇌ a CDP-diacylglycerol + sn-glycerol 3-phosphate(2-)  (intracellular)
   Genes: PGS1
   KEGG R01801

43. CDP-diacylglycerol:phosphatidylglycerol 3-phosphatidyltransferase (MNXR59314_i), EC 2.7.8.-, 2.7.8.5
   H(+) + CMP + a cardiolipin ⇌ a CDP-diacylglycerol + sn-glycerol 3-phosphate(2-)  (intracellular)
   Genes: CRLS1
   KEGG R02030

44. R07390 (MNXR56282_i), EC 2.7.8.-
   alditol + a cardiolipin ⇌ 2 sn-glycerol 3-phosphate(2-)  (intracellular)
   Genes: CRLS1
   KEGG R07390

45. ATP:choline phosphotransferase (MNXR1153_i), EC 2.7.1.32
   H(+) + choline phosphate + ADP ⇌ ATP + choline  (intracellular)
   Genes: CHKB or CHKA or PHOSPHO1
   KEGG R01021

46. Acetylcholine aectylhydrolase (MNXR386_i), EC 3.1.1.7, 3.1.1.8
   H2O + acetylcholine ⇌ H(+) + acetate + choline  (intracellular)
   Genes: ACHE
   KEGG R01026

47. Acetyl-CoA:choline O-acetyltransferase (MNXR1140_i), EC 2.3.1.6
   CoA + acetylcholine ⇌ acetyl-CoA(4-) + choline  (intracellular)
   Genes: CHAT
   KEGG R01023

48. Phosphocholine phosphohydrolase (MNXR1142_i), EC 2.7.7.15, 3.1.3.75
   H2O + choline phosphate ⇌ phosphate + choline  (intracellular)
   Genes: PHOSPHO1 or CHKB or CHKA
   KEGG R06871

Genes: LPIN3, LPIN1, PLPP3, 100975798, LPIN2, PLPP1, DGKE, DGKA, DGKQ, DGKZ, DGKI, DGKD, DGKB, DGKH, DGKG, MBOAT1, AGPAT3, AGPAT2, AGPAT4, LCLAT1, MBOAT2, AGPAT1, GPAM, GPAT3, GPAT2, GPAT4, CDIPT, PTDSS2, PISD, PTDSS1, GNPAT, LPCAT2, LPCAT3, 100991866, LPCAT4, CEPT1, CHPT1, PCYT1A, PCYT1B, CHKB, CHKA, PHOSPHO1, ACHE, CHAT, PCYT2, ETNK1, ETNK2, PLAAT3, PLA2G1B, PLA2G12A, PLA2G6, PLA2G2C, PLA2G2F, PLA2G2D, PLA2G5, PLA2G2A, PLB1, PLA2G4C, PLA2G3, PLA2G4A, PLA2G4F, PLA2G4D, PLA2G4E, PLA2G12B, LOC100990946, PLA2G2E, PLD4, PLD1, PLD2, PLD3, GPD1, GPD1L, GPD2, LCAT, SELENOI, LYPLA1, PNPLA6, PNPLA7, LYPLA2, CDS2, CDS1, ADPRM, PLA2G15, PEMT, PGS1, CRLS1, MBOAT7, TAFAZZIN, LPGAT1